One subsystem of 209053.3 (emmamglass/ProbioticsAndWomensHealth), a genome-scale metabolic model of Capnocytophaga sp. ChDC OS43: 9 reactions and 11 genes.
The model file names no subsystems; reactions are grouped by the subsystem or pathway that their identifiers have in BiGG, VMH, KEGG or MetaCyc, so a group may be only a fragment of its pathway.
Identifiers like capn:CBG49_03140 are KEGG genes, often of other species, which seem to stand in for this genome's matching genes.

reaction | equation | compartment | EC | gene rule | PMID
D-Allose-6-Phosphate Aldose-Ketose-Isomerase | D-Allose 6-phosphate <=> Allulose 6-phosphate | cytosol | 5.3.1.- | capn:CBG49_03140 | -
D-Fructose 1-phosphate D-glyceraldehyde-3-phosphate-lyase | D-fructose-1-phosphate <=> D-Glyceraldehyde + Glycerone-phosphate | cytosol | 4.1.2.13 | capn:CBG49_09725 or capn:CBG49_01400 | -
Mannose-1-Phosphate Guanylyltransferase | D-Mannose1-phosphate + GTP => PPi + GDP-mannose | cytosol | 2.7.7.13 | capn:CBG49_10105 | -
GDP-D-mannose 4,6-dehydratase | GDP-mannose => GDP-4-dehydro-D-rhamnose + H2O | cytosol | 4.2.1.47 | capn:CBG49_03990 | -
GDP-L-fucose synthase | NADPH + H+ + GDP-4-dehydro-D-rhamnose <=> GDP-L-fucose + NADP | cytosol | 1.1.1.271 | capn:CBG49_03995 | -
D-Mannose 6-phosphate 1,6-phosphomutase | D-Mannose1-phosphate <=> D-mannose-6-phosphate | cytosol | 5.4.2.8 | capn:CBG49_12545 | -
D-mannose-6-phosphate aldose-ketose-isomerase | D-mannose-6-phosphate <=> 6-O-phosphonato-beta-D-fructofuranose | cytosol | 5.3.1.8 | capn:CBG49_12165 | -
ATP:D-fructose 6-phosphotransferase | D-Fructose + ATP <=> ADP + H+ + 6-O-phosphonato-beta-D-fructofuranose | cytosol | 2.7.1.1, 2.7.1.4 | capn:CBG49_06810 | -
beta-D-Fructan fructohydrolase | Levan + H2O <=> D-Fructose | cytosol | 3.2.1.80 | meku:HUW50_15545 or capn:CBG49_06800 | -

Genes: capn:CBG49_12165, capn:CBG49_06810, capn:CBG49_03990, capn:CBG49_03140, capn:CBG49_09725, capn:CBG49_01400, capn:CBG49_10105, capn:CBG49_12545, capn:CBG49_03995, meku:HUW50_15545, capn:CBG49_06800

Subsystem: Fructose and mannose metabolism